# RNA degradation - Thermococcus sp. 4557
KEGG pathway the03018
Organism: Thermococcus sp. 4557 (Prokaryotes > Archaea > Methanobacteriota > Thermococcus)
Derived from the reference map by orthology, which does not show that the pathway is active here.
Class: Genetic Information Processing > Folding, sorting and degradation

## Genes
  GQS_03340: exosome complex RNA-binding protein Csl4 [K07573]
  GQS_05115: exosome complex RNA-binding protein Rrp4 [K03679]
  GQS_05105: exosome complex RNA-binding protein Rrp42 [K12589]
  GQS_05110: exosome complex exonuclease Rrp41 [K11600]
  GQS_04675: hypothetical protein [K01689; EC 4.2.1.11]
  eno (GQS_07370): enolase [K01689; EC 4.2.1.11]
  GQS_10230: DEAD/DEAH box RNA helicase [K05592; EC 5.6.2.7]
  GQS_04530: metallo-beta-lactamase superfamily hydrolase [K12574; EC 3.1.-.-]
  GQS_01355: chaperonin, alpha subunit [K04077; EC 5.6.1.7]
  GQS_05875: chaperonin beta subunit [K04077; EC 5.6.1.7]
